Fatty acid biosynthesis in Ligilactobacillus aviarius
Subsystem of Lactobacillus aviarius strain UMNLAv10 (Tjmoutinho/Lactobacillus), a genome-scale metabolic model of Ligilactobacillus aviarius. It holds 18 reactions and 5 genes.
The model file names no subsystems; reactions are grouped by the subsystem or pathway that their identifiers have in BiGG, VMH, KEGG or MetaCyc, so a group may be only a fragment of its pathway.

reaction | equation | compartment | EC | gene rule | PMID
rxn05324_c: Dodecanoyl-[acyl-carrier protein]:malonyl-CoA C-acyltransferase(decarboxylating, oxoacyl- and enoyl-reducing) | NADH + 2 H+ + (2E)-Dodecenoyl-[acp] → NAD + Dodecanoyl-ACP | cytosol | 1.3.1.9, 2.3.1.86 | 1606__SBML_DOT:SBML_DOT__peg_._317 | -
rxn05345_c: dodecanoyl-[acyl-carrier-protein]:malonyl-[acyl-carrier-protein] C-acyltransferase (decarboxylating) | Dodecanoyl-ACP + Malonyl-acyl-carrierprotein- → CO2 + 3-oxotetradecanoyl-acp + ACP | cytosol | 2.3.1.179, 2.3.1.180, 2.3.1.41 | (1606__SBML_DOT:SBML_DOT__peg_._1087 or 1606__SBML_DOT:SBML_DOT__peg_._327) and 1606__SBML_DOT:SBML_DOT__peg_._323 | -
rxn05458_c: [Acyl-carrier-protein] acetyltransferase | CoA + H+ + hexadecanoyl-acp ⇌ Palmitoyl-CoA + ACP | cytosol | - | 1606__SBML_DOT:SBML_DOT__peg_._325 | -
rxn05465_c: Malonyl-CoA:[acyl-carrier-protein] S-malonyltransferase | H+ + Malonyl-CoA + ACP ⇌ CoA + Malonyl-acyl-carrierprotein- | cytosol | 2.3.1.39, 2.3.1.85, 2.3.1.86 | 1606__SBML_DOT:SBML_DOT__peg_._325 | -
rxn05346_c: butyryl-[acyl-carrier protein]:malonyl-[acyl-carrier-protein] C-acyltransferase (decarboxylating) | Butyryl-ACP + Malonyl-acyl-carrierprotein- → CO2 + 3-Oxohexanoyl-[acp] + ACP | cytosol | 2.3.1.179, 2.3.1.180, 2.3.1.41 | (1606__SBML_DOT:SBML_DOT__peg_._1087 or 1606__SBML_DOT:SBML_DOT__peg_._327) and 1606__SBML_DOT:SBML_DOT__peg_._323 | -
rxn05349_c: acetyl-CoA:[acyl-carrier-protein] S-acetyltransferase | Acetyl-CoA + ACP ⇌ CoA + Acetyl-ACP | cytosol | 2.3.1.179, 2.3.1.180, 2.3.1.38 | (1606__SBML_DOT:SBML_DOT__peg_._1087 or 1606__SBML_DOT:SBML_DOT__peg_._327) and 1606__SBML_DOT:SBML_DOT__peg_._323 | -
rxn05347_c: Acyl-[acyl-carrier-protein]:malonyl-[acyl-carrier-protein] C-acyltransferase (decarboxylating) | Malonyl-acyl-carrierprotein- + Acetyl-ACP → CO2 + Acetoacetyl-ACP + ACP | cytosol | 2.3.1.179, 2.3.1.180, 2.3.1.41 | (1606__SBML_DOT:SBML_DOT__peg_._1087 or 1606__SBML_DOT:SBML_DOT__peg_._327) and 1606__SBML_DOT:SBML_DOT__peg_._323 | -
rxn05350_c: hexanoyl-[acyl-carrier protein]:malonyl-[acyl-carrier-protein] C-acyltransferase (decarboxylating) | H+ + Hexanoyl-ACP + Malonyl-acyl-carrierprotein- → CO2 + 3-oxooctanoyl-acp + ACP | cytosol | 2.3.1.179, 2.3.1.180, 2.3.1.41 | (1606__SBML_DOT:SBML_DOT__peg_._1087 or 1606__SBML_DOT:SBML_DOT__peg_._327) and 1606__SBML_DOT:SBML_DOT__peg_._323 | -
rxn05348_c: Decanoyl-[acyl-carrier protein]:malonyl-[acyl-carrier-protein] C-acyltransferase (decarboxylating) | Decanoyl-ACP + Malonyl-acyl-carrierprotein- → CO2 + 3-oxododecanoyl-acp + ACP | cytosol | 2.3.1.179, 2.3.1.180, 2.3.1.41 | (1606__SBML_DOT:SBML_DOT__peg_._1087 or 1606__SBML_DOT:SBML_DOT__peg_._327) and 1606__SBML_DOT:SBML_DOT__peg_._323 | -
rxn05344_c: Tetradecanoyl-[acyl-carrier protein]:malonyl-[acyl-carrier-protein] C-acyltransferase (decarboxylating) | Myristoyl-ACP + Malonyl-acyl-carrierprotein- → CO2 + 3-oxohexadecanoyl-acp + ACP | cytosol | 2.3.1.179, 2.3.1.180, 2.3.1.41 | (1606__SBML_DOT:SBML_DOT__peg_._1087 or 1606__SBML_DOT:SBML_DOT__peg_._327) and 1606__SBML_DOT:SBML_DOT__peg_._323 | -
rxn05343_c: Octanoyl-[acyl-carrier protein]:malonyl-[acyl-carrier-protein] C-acyltransferase (decarboxylating) | Octanoyl-ACP + Malonyl-acyl-carrierprotein- → CO2 + 3-oxodecanoyl-acp + ACP | cytosol | 2.3.1.179, 2.3.1.180, 2.3.1.41 | (1606__SBML_DOT:SBML_DOT__peg_._1087 or 1606__SBML_DOT:SBML_DOT__peg_._327) and 1606__SBML_DOT:SBML_DOT__peg_._323 | -
rxn05327_c: Decanoyl-[acyl-carrier protein]:malonyl-CoA C-acyltransferase(decarboxylating, oxoacyl- and enoyl-reducing) | NADH + 2 H+ + (2E)-Decenoyl-[acp] → NAD + Decanoyl-ACP | cytosol | 1.3.1.9, 2.3.1.86 | 1606__SBML_DOT:SBML_DOT__peg_._317 | -
rxn05322_c: Butyryl-[acyl-carrier protein]:malonyl-CoA C-acyltransferase(decarboxylating, oxoacyl- and enoyl-reducing) | NADH + 2 H+ + But-2-enoyl-[acyl-carrier protein] → NAD + Butyryl-ACP | cytosol | 1.3.1.9, 2.3.1.86 | 1606__SBML_DOT:SBML_DOT__peg_._317 | -
rxn07579_c: rxn07579 | NADH + H+ + (2E)-Octadecenoyl-[acp] ⇌ NAD + Stearoyl-[acyl-carrier protein] | cytosol | 1.3.1.-, 1.3.1.9 | 1606__SBML_DOT:SBML_DOT__peg_._317 | -
rxn05325_c: Octanoyl-[acyl-carrier protein]:malonyl-CoA C-acyltransferase(decarboxylating, oxoacyl- and enoyl-reducing) | NADH + H+ + (2E)-Octenoyl-[acp] → NAD + Octanoyl-ACP | cytosol | 1.3.1.9, 2.3.1.86 | 1606__SBML_DOT:SBML_DOT__peg_._317 | -
rxn05328_c: Hexadecanoyl-[acyl-carrier protein]:malonyl-CoA C-acyltransferase(decarboxylating, oxoacyl- and enoyl-reducing) | NADH + H+ + (2E)-Hexadecenoyl-[acp] → NAD + hexadecanoyl-acp | cytosol | 1.3.1.9, 2.3.1.86 | 1606__SBML_DOT:SBML_DOT__peg_._317 | -
rxn05323_c: Tetradecanoyl-[acyl-carrier protein]:malonyl-CoA C-acyltransferase(decarboxylating, oxoacyl- and enoyl-reducing) | NADH + 2 H+ + (2E)-Tetradecenoyl-[acp] → NAD + Myristoyl-ACP | cytosol | 1.3.1.9, 2.3.1.86 | 1606__SBML_DOT:SBML_DOT__peg_._317 | -
rxn05326_c: Hexanoyl-[acyl-carrier protein]:malonyl-CoA C-acyltransferase(decarboxylating, oxoacyl- and enoyl-reducing) | NADH + H+ + (2E)-Hexenoyl-[acp] → NAD + Hexanoyl-ACP | cytosol | 1.3.1.9, 2.3.1.86 | 1606__SBML_DOT:SBML_DOT__peg_._317 | -